A KEGG organism pathway
Organism: Streptococcus iniae SF1 (Prokaryotes > Bacteria > Bacilli > Streptococcus)
Genes are placed on KEGG's reference pathway by orthology. The organism may not use every step.

## Reaction sequence 1
Step 1: alpha-D-Glucose => alpha-D-Glucose 6-phosphate. ATP + alpha-D-Glucose <=> ADP + alpha-D-Glucose 6-phosphate (R01786, EC 2.7.1.2). Catalysed by glucokinase: K710_0560.
Step 2: alpha-D-Glucose 6-phosphate <=> D-Fructose 6-phosphate (R13199, EC 5.3.1.9). Catalysed by glucose-6-phosphate isomerase: K710_1998.
Step 3: D-Fructose 6-phosphate => D-Fructose 1,6-bisphosphate. ATP + D-Fructose 6-phosphate <=> ADP + D-Fructose 1,6-bisphosphate (R00756, EC 2.7.1.11). Catalysed by 6-phosphofructokinase 1: K710_0938.
Step 4: D-Fructose 1,6-bisphosphate <=> Glycerone phosphate + D-Glyceraldehyde 3-phosphate (R01068, EC 4.1.2.13). Catalysed by fructose-bisphosphate aldolase, class II: K710_0412.
Step 5: Glycerone phosphate <=> D-Glyceraldehyde 3-phosphate. D-Glyceraldehyde 3-phosphate <=> Glycerone phosphate (R01015, EC 5.3.1.1). Catalysed by triosephosphate isomerase (TIM): K710_1340.
Step 6: D-Glyceraldehyde 3-phosphate <=> 3-Phospho-D-glyceroyl phosphate. D-Glyceraldehyde 3-phosphate + Orthophosphate + NAD+ <=> 3-Phospho-D-glyceroyl phosphate + NADH + H+ (R01061, EC 1.2.1.12). Catalysed by glyceraldehyde 3-phosphate dehydrogenase (phosphorylating): K710_1910.
Step 7: 3-Phospho-D-glyceroyl phosphate <=> 3-Phospho-D-glycerate. ATP + 3-Phospho-D-glycerate <=> ADP + 3-Phospho-D-glyceroyl phosphate (R01512, EC 2.7.2.3). Catalysed by phosphoglycerate kinase: K710_1908.
Step 8: 3-Phospho-D-glycerate <=> 2-Phospho-D-glycerate. 2-Phospho-D-glycerate <=> 3-Phospho-D-glycerate (R01518, EC 5.4.2.11). Catalysed by 2,3-bisphosphoglycerate-dependent phosphoglycerate mutase: K710_0598.
Step 9: 2-Phospho-D-glycerate <=> Phosphoenolpyruvate. 2-Phospho-D-glycerate <=> Phosphoenolpyruvate + H2O (R00658, EC 4.2.1.11). Catalysed by enolase 1/2/3: K710_1291.
Step 10: Phosphoenolpyruvate => Pyruvate. ATP + Pyruvate <=> ADP + Phosphoenolpyruvate (R00200, EC 2.7.1.40). Catalysed by pyruvate kinase: K710_0939.

## Reaction sequence 2
Step 1: D-Fructose 6-phosphate + D-Glyceraldehyde 3-phosphate <=> D-Erythrose 4-phosphate + D-Xylulose 5-phosphate (R01067, EC 2.2.1.1). Catalysed by transketolase: K710_1690, K710_2128, K710_2129.
Step 2: D-Erythrose 4-phosphate + D-Fructose 6-phosphate <=> Sedoheptulose 7-phosphate + D-Glyceraldehyde 3-phosphate. Sedoheptulose 7-phosphate + D-Glyceraldehyde 3-phosphate <=> D-Erythrose 4-phosphate + D-Fructose 6-phosphate (R08575, EC 2.2.1.2). Catalysed by transaldolase: K710_0193, K710_1691.
Step 3: Sedoheptulose 7-phosphate + D-Glyceraldehyde 3-phosphate <=> D-Ribose 5-phosphate + D-Xylulose 5-phosphate (R01641, EC 2.2.1.1). Catalysed by transketolase: K710_1690, K710_2128, K710_2129.
Step 4: D-Xylulose 5-phosphate <=> D-Ribulose 5-phosphate. D-Ribulose 5-phosphate <=> D-Xylulose 5-phosphate (R01529, EC 5.1.3.1). Catalysed by ribulose-phosphate 3-epimerase: K710_1919.
Step 5: D-Ribulose 5-phosphate <=> D-Ribose 5-phosphate. D-Ribose 5-phosphate <=> D-Ribulose 5-phosphate (R01056, EC 5.3.1.6). Catalysed by ribose 5-phosphate isomerase A: K710_0825.

## Reaction sequence 3
Step 1: 3-Phospho-D-glycerate => 3-Phosphonooxypyruvate. 3-Phospho-D-glycerate + NAD+ <=> 3-Phosphonooxypyruvate + NADH + H+ (R01513, EC 1.1.1.95). Catalysed by D-3-phosphoglycerate dehydrogenase / 2-oxoglutarate reductase: K710_1531.
Step 2: 3-Phosphonooxypyruvate => O-Phospho-L-serine. O-Phospho-L-serine + 2-Oxoglutarate <=> 3-Phosphonooxypyruvate + L-Glutamate (R04173, EC 2.6.1.52). Catalysed by phosphoserine aminotransferase: K710_1533.
Step 3: O-Phospho-L-serine => L-Serine. O-Phospho-L-serine + H2O <=> L-Serine + Orthophosphate (R00582, EC 3.1.3.3). Catalysed by phosphoserine phosphatase: K710_1295.

## Reaction sequence 4
Step 1: Pyruvate + Thiamin diphosphate => 2-(alpha-Hydroxyethyl)thiamine diphosphate. Pyruvate + Thiamin diphosphate <=> 2-(alpha-Hydroxyethyl)thiamine diphosphate + CO2 (R00014, EC 1.2.4.1). Catalysed by pyruvate dehydrogenase E1 component subunit alpha: K710_0782; pyruvate dehydrogenase E1 component subunit beta: K710_0783.
Step 2: 2-(alpha-Hydroxyethyl)thiamine diphosphate + Enzyme N6-(lipoyl)lysine <=> [Dihydrolipoyllysine-residue acetyltransferase] S-acetyldihydrolipoyllysine + Thiamin diphosphate (R03270, EC 1.2.4.1). Catalysed by pyruvate dehydrogenase E1 component subunit alpha: K710_0782; pyruvate dehydrogenase E1 component subunit beta: K710_0783.
Step 3: [Dihydrolipoyllysine-residue acetyltransferase] S-acetyldihydrolipoyllysine => Acetyl-CoA + Enzyme N6-(dihydrolipoyl)lysine. Acetyl-CoA + Enzyme N6-(dihydrolipoyl)lysine <=> CoA + [Dihydrolipoyllysine-residue acetyltransferase] S-acetyldihydrolipoyllysine (R02569, EC 2.3.1.12). Catalysed by pyruvate dehydrogenase E2 component (dihydrolipoyllysine-residue acetyltransferase): K710_0784.
  Alternative to steps 1-3: Pyruvate => Acetyl-CoA. Pyruvate + CoA + NAD+ <=> Acetyl-CoA + CO2 + NADH + H+ (R00209, EC 1.2.1.104). Catalysed by pyruvate dehydrogenase E1 component subunit alpha: K710_0782; pyruvate dehydrogenase E1 component subunit beta: K710_0783; dihydrolipoyl dehydrogenase: K710_0785; pyruvate dehydrogenase E2 component (dihydrolipoyllysine-residue acetyltransferase): K710_0784. Alternatively: 2 Reduced ferredoxin + Acetyl-CoA + CO2 + 2 H+ <=> 2 Oxidized ferredoxin + Pyruvate + CoA (R01196, EC 1.2.7.1). Catalysed by pyruvate-ferredoxin/flavodoxin oxidoreductase: K710_0244. Alternatively: Pyruvate + CoA + Oxidized flavodoxin <=> Acetyl-CoA + CO2 + Reduced flavodoxin (R10866, EC 1.2.8.1). Catalysed by pyruvate-ferredoxin/flavodoxin oxidoreductase: K710_0244.
Step 4: Enzyme N6-(dihydrolipoyl)lysine => Enzyme N6-(lipoyl)lysine. Enzyme N6-(dihydrolipoyl)lysine + NAD+ <=> Enzyme N6-(lipoyl)lysine + NADH + H+ (R07618, EC 1.8.1.4). Catalysed by dihydrolipoyl dehydrogenase: K710_0785.

## Reaction sequence 5
Step 1: L-Serine => O-Acetyl-L-serine. L-Serine + Acetyl-CoA <=> O-Acetyl-L-serine + CoA (R00586, EC 2.3.1.30). Catalysed by serine O-acetyltransferase: K710_0317.
Step 2: O-Acetyl-L-serine + Hydrogen sulfide => L-Cysteine. O-Acetyl-L-serine + Hydrogen sulfide <=> L-Cysteine + Acetate (R00897, EC 2.5.1.47). Catalysed by cysteine synthase: K710_1646.

## Reaction sequence 6
Step 1: Acetyl-CoA <=> Acetyl phosphate. Acetyl-CoA + Orthophosphate <=> CoA + Acetyl phosphate (R00230, EC 2.3.1.8). Catalysed by phosphate acetyltransferase: K710_1095; putative phosphotransacetylase: K710_0241.
Step 2: Acetyl phosphate <=> Acetate. ATP + Acetate <=> ADP + Acetyl phosphate (R00315, EC 2.7.2.1). Catalysed by acetate kinase: K710_0158.

## Reaction sequence 7 (genes listed for only part of it)
Step 1: D-Gluconic acid => 2-Dehydro-3-deoxy-D-gluconate. Reaction R01538. No gene is listed for this step.
Step 2: 2-Dehydro-3-deoxy-D-gluconate => 2-Dehydro-3-deoxy-6-phospho-D-gluconate. ATP + 2-Dehydro-3-deoxy-D-gluconate <=> ADP + 2-Dehydro-3-deoxy-6-phospho-D-gluconate (R01541, EC 2.7.1.45). Catalysed by 2-dehydro-3-deoxygluconokinase: K710_0207, K710_0668.
Step 3: 2-Dehydro-3-deoxy-6-phospho-D-gluconate <=> D-Glyceraldehyde 3-phosphate + Pyruvate (R05605, EC 4.1.2.14). Catalysed by 2-dehydro-3-deoxyphosphogluconate aldolase / (4S)-4-hydroxy-2-oxoglutarate aldolase: K710_0206, K710_0670.
Step 4: D-Glyceraldehyde 3-phosphate <=> 3-Phospho-D-glyceroyl phosphate. Reaction R01061 (K710_1910), as in step 6 of reaction sequence 1.
Step 5: 3-Phospho-D-glyceroyl phosphate <=> 3-Phospho-D-glycerate. Reaction R01512 (K710_1908), as in step 7 of reaction sequence 1.

## Reaction sequence 8 (genes listed for only part of it)
Step 1: Phosphoenolpyruvate => Oxaloacetate. Orthophosphate + Oxaloacetate <=> H2O + Phosphoenolpyruvate + CO2 (R00345, EC 4.1.1.31). Catalysed by phosphoenolpyruvate carboxylase: K710_1345.
Step 2: Oxaloacetate <=> L-Aspartate. Reaction R00355. No gene is listed for this step.
Step 3: L-Aspartate <=> Oxaloacetate. Reaction R00355. No gene is listed for this step.
Step 4: Oxaloacetate => Phosphoenolpyruvate. ATP + Oxaloacetate <=> ADP + Phosphoenolpyruvate + CO2 (R00341, EC 4.1.1.49). Catalysed by phosphoenolpyruvate carboxykinase (ATP): K710_0379.

## Further reactions
  Acetyl-CoA => Malonyl-CoA. ATP + Acetyl-CoA + HCO3- <=> ADP + Orthophosphate + Malonyl-CoA (R00742, EC 6.4.1.2). Catalysed by acetyl-CoA carboxylase, biotin carboxylase subunit: K710_1745; acetyl-CoA carboxylase carboxyl transferase subunit alpha: K710_1743; acetyl-CoA carboxylase carboxyl transferase subunit beta: K710_1744; acetyl-CoA carboxylase biotin carboxyl carrier protein: K710_1747.
  (S)-3-Hydroxybutanoyl-CoA <=> Acetoacetyl-CoA. (S)-3-Hydroxybutanoyl-CoA + NAD+ <=> Acetoacetyl-CoA + NADH + H+ (R01975, EC 1.1.1.35). Catalysed by 3-hydroxyacyl-CoA dehydrogenase: K710_0703.
  D-Erythrose 4-phosphate + Glycerone phosphate => Sedoheptulose 1,7-bisphosphate. Sedoheptulose 1,7-bisphosphate <=> Glycerone phosphate + D-Erythrose 4-phosphate (R01829, EC 4.1.2.13). Catalysed by fructose-bisphosphate aldolase, class II: K710_0412.
  Pyruvate => Phosphoenolpyruvate. ATP + Pyruvate + Orthophosphate <=> AMP + Phosphoenolpyruvate + Diphosphate (R00206, EC 2.7.9.1). Catalysed by pyruvate, orthophosphate dikinase: K710_1771.
  Glycine => L-Serine. 5,10-Methylenetetrahydrofolate + Glycine + H2O <=> Tetrahydrofolate + L-Serine (R00945, EC 2.1.2.1). Catalysed by glycine hydroxymethyltransferase: K710_1073.
  Glycine => Ammonia. Glycine + Tetrahydrofolate + NAD+ <=> 5,10-Methylenetetrahydrofolate + Ammonia + CO2 + NADH + H+ (R01221, EC 1.4.1.27). Catalysed by dihydrolipoyl dehydrogenase: K710_0785.
  D-Glucono-1,5-lactone 6-phosphate => 6-Phospho-D-gluconate. D-Glucono-1,5-lactone 6-phosphate + H2O <=> 6-Phospho-D-gluconate (R02035, EC 3.1.1.31). Catalysed by 6-phosphogluconolactonase: K710_0771.
  (S)-Malate <=> Pyruvate. (S)-Malate + NAD+ <=> Pyruvate + CO2 + NADH + H+ (R00214, EC 1.1.1.38). Catalysed by malate dehydrogenase (oxaloacetate-decarboxylating): K710_1117.
  Formate + Tetrahydrofolate => 10-Formyltetrahydrofolate. Tetrahydrofolate + Formate + ATP <=> ADP + Orthophosphate + 10-Formyltetrahydrofolate (R00943, EC 6.3.4.3). Catalysed by formate--tetrahydrofolate ligase: K710_1001, K710_1366.
  10-Formyltetrahydrofolate => 5,10-Methenyltetrahydrofolate. 5,10-Methenyltetrahydrofolate + H2O <=> 10-Formyltetrahydrofolate + H+ (R01655, EC 3.5.4.9). Catalysed by methylenetetrahydrofolate dehydrogenase (NADP+) / methenyltetrahydrofolate cyclohydrolase: K710_0582; methenyltetrahydrofolate cyclohydrolase: K710_1367.
  5,10-Methenyltetrahydrofolate => 5,10-Methylenetetrahydrofolate. 5,10-Methylenetetrahydrofolate + NADP+ <=> 5,10-Methenyltetrahydrofolate + NADPH (R01220, EC 1.5.1.5). Catalysed by methylenetetrahydrofolate dehydrogenase (NADP+) / methenyltetrahydrofolate cyclohydrolase: K710_0582.
  Dihydrolipoylprotein => Lipoylprotein. Dihydrolipoylprotein + NAD+ <=> Lipoylprotein + NADH + H+ (R03815, EC 1.8.1.4). Catalysed by dihydrolipoyl dehydrogenase: K710_0785.
  D-Ribose 5-phosphate <=> 5-Phospho-alpha-D-ribose 1-diphosphate. ATP + D-Ribose 5-phosphate <=> AMP + 5-Phospho-alpha-D-ribose 1-diphosphate (R01049, EC 2.7.6.1). Catalysed by ribose-phosphate pyrophosphokinase: K710_0049, K710_1100.
  D-Glyceraldehyde 3-phosphate => 3-Phospho-D-glycerate. D-Glyceraldehyde 3-phosphate + NADP+ + H2O <=> 3-Phospho-D-glycerate + NADPH + H+ (R01058, EC 1.2.1.9). Catalysed by glyceraldehyde-3-phosphate dehydrogenase (NADP+): K710_0653.
  2-Oxoglutarate => Succinyl-CoA. 2-Oxoglutarate + CoA + NAD+ <=> Succinyl-CoA + CO2 + NADH + H+ (R08549, EC 1.2.1.105). Catalysed by dihydrolipoyl dehydrogenase: K710_0785.
  alpha-D-Glucose 6-phosphate <=> beta-D-Fructose 6-phosphate (R02740, EC 5.3.1.9). Catalysed by glucose-6-phosphate isomerase: K710_1998.
  L-Serine => Ammonia + Pyruvate. L-Serine <=> Pyruvate + Ammonia (R00220, EC 4.3.1.17). Catalysed by L-serine dehydratase: K710_2189, K710_2190.
  Ammonia => Carbamoyl phosphate. ATP + Ammonia + HCO3- <=> ADP + Carbamoyl phosphate + H2O (R00150, EC 2.7.2.2). Catalysed by carbamate kinase: K710_0540, K710_1922.

Name of this pathway: Carbon metabolism - Streptococcus iniae SF1
KEGG pathway sik01200
Class: Pathway map

## Modules complete in this genome
  Serine biosynthesis, glycerate-3P => serine (M00020)
  Cysteine biosynthesis, serine => cysteine (M00021)
  Glycolysis, core module involving three-carbon compounds (M00002)
  PRPP biosynthesis, ribose-5P => PRPP (M00005)
  Glycolysis (Embden-Meyerhof pathway), glucose => pyruvate (M00001)
  Pentose phosphate pathway, non-oxidative phase, fructose-6P => ribose-5P (M00007)
  Phosphate acetyltransferase-acetate kinase pathway, acetyl-CoA => acetate (M00579)
  Pyruvate oxidation, pyruvate => acetyl-CoA (M00307)
